Pathway: DNA replication - Enterobacter sp. T2
KEGG pathway enz03030
Organism: Enterobacter sp. T2 (Prokaryotes > Bacteria > Enterobacteria > Enterobacter)
The steps and any description are KEGG's general ones. This genome's genes are matched to them by orthology.
Class: Genetic Information Processing > Replication and repair

A complex network of interacting proteins and enzymes is required for DNA replication. Generally, DNA replication follows a multistep enzymatic pathway. At the DNA replication fork, a DNA helicase (DnaB or MCM complex) precedes the DNA synthetic machinery and unwinds the duplex parental DNA in cooperation with the SSB or RPA. On the leading strand, replication occurs continuously in a 5 to 3 direction, whereas on the lagging strand, DNA replication occurs discontinuously by synthesis and joining of short Okazaki fragments. In prokaryotes, the leading strand replication apparatus consists of a DNA polymerase (pol III core), a sliding clamp (beta), and a clamp loader (gamma delta complex). The DNA primase (DnaG) is needed to form RNA primers. Normally, during replication of the lagging-strand DNA template, an RNA primer is removed either by an RNase H or by the 5 to 3 exonuclease activity of DNA pol I, and the DNA ligase joins the Okazaki fragments. In eukaryotes, three DNA polymerases (alpha, delta, and epsilon) have been identified. DNA primase forms a permanent complex with DNA polymerase alpha. PCNA and RFC function as a clamp and a clamp loader. FEN 1 and RNase H1 remove the RNA from the Okazaki fragments and DNA ligase I joins the DNA.

[Genes]
dnaN (G0034_00010): DNA polymerase III subunit beta [K02338; EC 2.7.7.7]
ligB (G0034_00435): NAD-dependent DNA ligase LigB [K01972; EC 6.5.1.2]
dnaB (G0034_01430): replicative DNA helicase [K02314; EC 5.6.2.3]
ssb1 (G0034_01465): single-stranded DNA-binding protein SSB1 [K03111]
G0034_03090: DNA polymerase III subunit psi [K02344; EC 2.7.7.7]
rnhB (G0034_04170): ribonuclease HII [K03470; EC 3.1.26.4]
dnaE (G0034_04175): DNA polymerase III subunit alpha [K02337; EC 2.7.7.7]
rnhA (G0034_04330): ribonuclease HI [K03469; EC 3.1.26.4]
dnaQ (G0034_04335): DNA polymerase III subunit epsilon [K02342; EC 2.7.7.7]
dnaX (G0034_05155): DNA polymerase III subunit gamma/tau [K02343; EC 2.7.7.7]
holA (G0034_06105): DNA polymerase III subunit delta [K02340; EC 2.7.7.7]
holB (G0034_08425): DNA polymerase III subunit delta' [K02341; EC 2.7.7.7]
G0034_13520: DNA polymerase III subunit theta [K02345; EC 2.7.7.7]
G0034_14515: DNA polymerase III subunit theta [K02345; EC 2.7.7.7]
G0034_14535: AAA family ATPase [K02314; EC 5.6.2.3]
ligA (G0034_16655): NAD-dependent DNA ligase LigA [K01972; EC 6.5.1.2]
dnaG (G0034_19665): DNA primase [K02316; EC 2.7.7.101]
holC (G0034_20405): DNA polymerase III subunit chi [K02339; EC 2.7.7.7]
polA (G0034_22915): DNA polymerase I [K02335; EC 2.7.7.7]
